blankName (saracardoso/Metabolic_Models): Folate metabolism
Organism: Homo sapiens
62 reactions and 18 genes.

- dihydrobiopterin + H+ + NADH <=> NAD+ + tetrahydrobiopterin in the cytosol. MAR03925 (EC 1.5.1.34), encoded by QDPR. PMID 7317032.
- folate + NADH <=> dihydrofolate + NAD+ in the cytosol. MAR04654 (EC 1.5.1.3), encoded by DHFR2 or DHFR. PMID 15153070, 1631094, 6882460.
- dihydrofolate + H+ + NADH <=> NAD+ + THF in the cytosol. MAR04332 (EC 1.5.1.3), encoded by DHFR2 or DHFR. PMID 15153070, 1631094, 6882460.
- formaldehyde + THF => 5,10-methylene-THF + H2O in the cytosol. MAR03972, no gene assigned. Closed in the default model.
- 5,10-methenyl-THF + NADPH <=> 5,10-methylene-THF + NADP+ in the cytosol. MAR04442 (EC 1.5.1.5), encoded by MTHFD1. PMID 12937168, 14597174, 15033905, 16171773, 23838, 3053686, 8218174.
- 5,10-methylene-THF + 2 H+ + NADPH => 5-methyl-THF + NADP+ in the cytosol. MAR04446 (EC 1.5.1.20), encoded by MTHFR. PMID 7920641.
- 5,10-methylene-THF + 2 H+ + NADH => 5-methyl-THF + NAD+ in the cytosol. MAR04448 (EC 1.5.1.20), encoded by MTHFR. PMID 1119805, 2383427.
- 5,10-methenyl-THF + NADH <=> 5,10-methylene-THF + NAD+ in the cytosol. MAR08144 (EC 1.5.1.5), encoded by MTHFD1.
- dihydrofolate + H+ + NADPH <=> NADP+ + THF in the cytosol. MAR04333 (EC 1.5.1.3), encoded by DHFR2 or DHFR. PMID 15153070, 16171773, 1631094, 6882460, 962851.
- ATP + formate + THF => 10-formyl-THF + ADP + Pi in the cytosol. MAR04338 (EC 3.5.4.9, 6.3.4.3), encoded by MTHFD1. PMID 12024029, 16171773, 3053686.
- 10-formyl-THF + H2O + NADP+ => CO2 + H+ + NADPH + THF in the cytosol. MAR04336 (EC 1.5.1.6), encoded by ALDH1L2 or ALDH1L1. PMID 10204077, 12065246, 2733692, 3196754. Closed in the default model.
- 4 ATP + 4 glutamate + THF => 4 ADP + 4 H+ + pentaglutamyl-folate(THF) + 4 Pi in the cytosol. MAR08108 (EC 6.3.2.17), encoded by FPGS.
- ATP + glutamate + pentaglutamyl-folate(THF) => ADP + H+ + hexaglutamyl-folate(THF) + Pi in the cytosol. MAR08109 (EC 6.3.2.17), encoded by FPGS.
- ATP + glutamate + hexaglutamyl-folate(THF) => ADP + H+ + heptaglutamyl-folate(THF) + Pi in the cytosol. MAR08110 (EC 6.3.2.17), encoded by FPGS.
- 10-formyl-THF + H+ <=> 5,10-methenyl-THF + H2O in the cytosol. MAR04503 (EC 3.5.4.9), encoded by MTHFD1. PMID 12937168, 16171773, 3053686.
- 5,10-methenyl-THF + NH3 => 5-formiminotetrahydrofolate + H+ in the cytosol. MAR03929 (EC 4.3.1.4), encoded by FTCD. PMID 10673422, 10773664, 14697341, 15272307, 7050870. Closed in the default model.
- 10-formyl-THF + 4 ATP + 4 glutamate => 10-formyl-THF-glu(5) + 4 ADP + 4 H+ + 4 Pi in the cytosol. MAR07908 (EC 6.3.2.17), encoded by FPGS.
- 10-formyl-THF-glu(5) + ATP + glutamate => 10-formyl-THF-glu(6) + ADP + H+ + Pi in the cytosol. MAR07910 (EC 6.3.2.17), encoded by FPGS.
- 10-formyl-THF-glu(6) + ATP + glutamate => 10-formyl-THF-glu(7) + ADP + H+ + Pi in the cytosol. MAR07912 (EC 6.3.2.17), encoded by FPGS.
- folate + NADPH <=> dihydrofolate + NADP+ in the cytosol. MAR04655 (EC 1.5.1.3), encoded by DHFR2 or DHFR. PMID 15153070, 16171773, 1631094, 4396284, 6882460, 962851.
- 4 ATP + dihydrofolate + 4 glutamate => 4 ADP + 4 H+ + pentaglutamyl-folate(DHF) + 4 Pi in the cytosol. MAR08105 (EC 6.3.2.17), encoded by FPGS.
- ATP + glutamate + pentaglutamyl-folate(DHF) => ADP + H+ + hexaglutamyl-folate(DHF) + Pi in the cytosol. MAR08106 (EC 6.3.2.17), encoded by FPGS.
- ATP + glutamate + hexaglutamyl-folate(DHF) => ADP + H+ + heptaglutamyl-folate(DHF) + Pi in the cytosol. MAR08107 (EC 6.3.2.17), encoded by FPGS.
- folate + NADPH => dihydrofolate + NADP+ in the mitochondria. MAR04656 (EC 1.5.1.3), encoded by DHFR2 or DHFR. PMID 15153070, 16171773, 1631094, 4396284, 6882460, 962851.
- dihydrofolate + H+ + NADPH <=> NADP+ + THF in the mitochondria. MAR04335 (EC 1.5.1.3), encoded by DHFR2 or DHFR. PMID 15153070, 16171773, 1631094, 6882460, 962851.
- glycine + NAD+ + THF => 5,10-methylene-THF + CO2 + H+ + NADH + NH3 in the mitochondria. MAR03923 (EC 1.8.1.4, 2.1.2.10), encoded by DLD and GCSH and AMT and GLDC. PMID 7916605.
- 5,10-methenyl-THF + NADH <=> 5,10-methylene-THF + NAD+ in the mitochondria. MAR04440 (EC 1.5.1.15), encoded by MTHFD2 or MTHFD2L. PMID 12024029, 1392622, 16171773, 3258307, 8218174.
- 5,10-methenyl-THF + NADPH <=> 5,10-methylene-THF + NADP+ in the mitochondria. MAR04444 (EC 1.5.1.5), encoded by MTHFD2 or MTHFD1 or MTHFD1L. PMID 12937168, 14597174, 15033905, 16171773, 23838, 3053686, 8218174.
- ATP + formate + THF => 10-formyl-THF + ADP + Pi in the mitochondria. MAR04340 (EC 3.5.4.9, 6.3.4.3), encoded by MTHFD2 or MTHFD1L or MTHFD2L. PMID 12024029, 16171773, 3053686.
- 10-formyl-THF + H+ <=> 5,10-methenyl-THF + H2O in the mitochondria. MAR04505 (EC 3.5.4.9), encoded by MTHFD2 or MTHFD1L or MTHFD2L. PMID 12937168, 16171773, 3053686.
- 5,10-methenyl-THF + H2O => 5-formyl-THF + H+ in the mitochondria. MAR04665 (EC 2.1.2.10), encoded by DLD and GCSH and AMT and GLDC. PMID 7916605.
- 5-formyl-THF + ATP => 5,10-methenyl-THF + ADP + Pi in the mitochondria. MAR04666 (EC 6.3.3.2), encoded by MTHFS. PMID 12207015, 12764149, 8522195.
- 10-formyl-THF + 4 ATP + 4 glutamate => 10-formyl-THF-glu(5) + 4 ADP + 4 H+ + 4 Pi in the mitochondria. MAR07909 (EC 6.3.2.17), encoded by FPGS.
- 10-formyl-THF-glu(5) + ATP + glutamate => 10-formyl-THF-glu(6) + ADP + H+ + Pi in the mitochondria. MAR07911 (EC 6.3.2.17), encoded by FPGS.
- 10-formyl-THF-glu(6) + ATP + glutamate => 10-formyl-THF-glu(7) + ADP + H+ + Pi in the mitochondria. MAR07913 (EC 6.3.2.17), encoded by FPGS.
- 4 ATP + 4 glutamate + THF => 4 ADP + 4 H+ + pentaglutamyl-folate(THF) + 4 Pi in the mitochondria. MAR08115 (EC 6.3.2.17), encoded by FPGS.
- ATP + glutamate + pentaglutamyl-folate(THF) => ADP + H+ + hexaglutamyl-folate(THF) + Pi in the mitochondria. MAR08116 (EC 6.3.2.17), encoded by FPGS.
- ATP + glutamate + hexaglutamyl-folate(THF) => ADP + H+ + heptaglutamyl-folate(THF) + Pi in the mitochondria. MAR08117 (EC 6.3.2.17), encoded by FPGS.
- 4 ATP + dihydrofolate + 4 glutamate => 4 ADP + 4 H+ + pentaglutamyl-folate(DHF) + 4 Pi in the mitochondria. MAR08112 (EC 6.3.2.17), encoded by FPGS.
- ATP + glutamate + pentaglutamyl-folate(DHF) => ADP + H+ + hexaglutamyl-folate(DHF) + Pi in the mitochondria. MAR08113 (EC 6.3.2.17), encoded by FPGS.
- ATP + glutamate + hexaglutamyl-folate(DHF) => ADP + H+ + heptaglutamyl-folate(DHF) + Pi in the mitochondria. MAR08114 (EC 6.3.2.17), encoded by FPGS.
- 5-formyl-THF + glutamate => H+ + THF + N-formyl-L-glutamate in the cytosol. MAR09726 (EC 2.1.2.5), encoded by FTCD. Closed in the default model.
- 10-formyl-THF-glu(7) + H2O => 10-formyl-THF-glu(6) + glutamate in the extracellular. MAR07922 (EC 3.4.19.9), encoded by GGH. Closed in the default model.
- 10-formyl-THF-glu(6) + H2O => 10-formyl-THF-glu(5) + glutamate in the extracellular. MAR07921 (EC 3.4.19.9), encoded by GGH. Closed in the default model.
- 10-formyl-THF-glu(5) + 4 H2O => 10-formyl-THF + 4 glutamate in the extracellular. MAR07920 (EC 3.4.19.9), encoded by GGH. Closed in the default model.
- 10-formyl-THF-glu(7) + H2O => 10-formyl-THF-glu(6) + glutamate in the lysosome. MAR07925 (EC 3.4.19.9), encoded by GGH.
- 10-formyl-THF-glu(6) + H2O => 10-formyl-THF-glu(5) + glutamate in the lysosome. MAR07919 (EC 3.4.19.9), encoded by GGH.
- 10-formyl-THF-glu(5) + 4 H2O => 10-formyl-THF + 4 glutamate in the lysosome. MAR07916 (EC 3.4.19.9), encoded by GGH.
- H2O + heptaglutamyl-folate(DHF) => glutamate + hexaglutamyl-folate(DHF) in the extracellular. MAR08139 (EC 3.4.19.9), encoded by GGH.
- H2O + hexaglutamyl-folate(DHF) => glutamate + pentaglutamyl-folate(DHF) in the extracellular. MAR08135 (EC 3.4.19.9), encoded by GGH. Closed in the default model.
- 4 H2O + pentaglutamyl-folate(DHF) => dihydrofolate + 4 glutamate in the extracellular. MAR08129 (EC 3.4.19.9), encoded by GGH.
- H2O + heptaglutamyl-folate(DHF) => glutamate + hexaglutamyl-folate(DHF) in the lysosome. MAR08140 (EC 3.4.19.9), encoded by GGH.
- H2O + hexaglutamyl-folate(DHF) => glutamate + pentaglutamyl-folate(DHF) in the lysosome. MAR08136 (EC 3.4.19.9), encoded by GGH.
- 4 H2O + pentaglutamyl-folate(DHF) => dihydrofolate + 4 glutamate in the lysosome. MAR08130 (EC 3.4.19.9), encoded by GGH.
- H2O + heptaglutamyl-folate(THF) => glutamate + hexaglutamyl-folate(THF) in the extracellular. MAR08141 (EC 3.4.19.9), encoded by GGH. Closed in the default model.
- H2O + hexaglutamyl-folate(THF) => glutamate + pentaglutamyl-folate(THF) in the extracellular. MAR08137 (EC 3.4.19.9), encoded by GGH. Closed in the default model.
- 4 H2O + pentaglutamyl-folate(THF) => 4 glutamate + THF in the extracellular. MAR08132 (EC 3.4.19.9), encoded by GGH. Closed in the default model.
- H2O + heptaglutamyl-folate(THF) => glutamate + hexaglutamyl-folate(THF) in the lysosome. MAR08142 (EC 3.4.19.9), encoded by GGH.
- H2O + hexaglutamyl-folate(THF) => glutamate + pentaglutamyl-folate(THF) in the lysosome. MAR08138 (EC 3.4.19.9), encoded by GGH.
- 4 H2O + pentaglutamyl-folate(THF) => 4 glutamate + THF in the lysosome. MAR08133 (EC 3.4.19.9), encoded by GGH.
- 5-formyl-THF + ATP => 5,10-methenyl-THF + ADP + Pi in the cytosol. MAR08143 (EC 6.3.3.2), encoded by MTHFS.
- formate + NAD+ => CO2 + NADH in the cytosol. MAR08758 (EC 1.5.1.6), encoded by ALDH1L2 or ALDH1L1. Closed in the default model.